One subsystem of EMBL GEMs Marinospirillum alkaliphilum DSM 21637, a genome-scale metabolic model of Marinospirillum alkaliphilum DSM 21637: 3 reactions and 2 genes.
The model file names no subsystems; reactions are grouped by the subsystem or pathway that their identifiers have in BiGG, VMH, KEGG or MetaCyc, so a group may be only a fragment of its pathway.

reaction | equation | compartment | EC | gene rule | PMID
Glycolate oxidase | Glycolate + O2 -> Glyoxylate + Hydrogen peroxide | cytosol | 1.1.3.15 | - | -
Glyoxylate oxidase | Glyoxylate + H2O + NAD+ -> 2 H+ + NADH + Oxalate | cytosol | - | WP_084662255.1 | -
Glycine oxidase | Glycine + H2O + O2 -> Glyoxylate + Hydrogen peroxide + Ammonium | cytosol | 1.4.3.19, 1.4.3.3 | WP_072327107.1 | -

Subsystem: Glyoxylate and dicarboxylate metabolism